One subsystem of Model Exported from COBRA Toolbox (emilpaulitz/PCM), a genome-scale metabolic model of an organism or community that the file does not name: 7 reactions and 7 genes.

- 3 H+, proton + [PR0101] Isopentenyl_diphosphate + [PR010301] trans_trans-Farnesyl_diphosphate → Diphosphate, Pyrophosphate + trans,trans,cis-Geranylgeranyl diphosphate in the chloroplast. farnesyl diphosphate:isopentenyl diphosphate farnesyl cistransferase, encoded by ATws_4_2G18620. Imported from aragem model, gpr from Uniprot
- 3 H+, proton + [PR0101] Isopentenyl_diphosphate + [PR010301] trans_trans-Farnesyl_diphosphate → Diphosphate, Pyrophosphate + trans,trans,cis-Geranylgeranyl diphosphate in the chloroplast. farnesyl diphosphate:isopentenyl diphosphate farnesyl cistransferase, encoded by ATws_4_3G23600. Imported from aragem model, gpr from Uniprot
- 3 H+, proton + [PR0101] Isopentenyl_diphosphate + [PR010301] trans_trans-Farnesyl_diphosphate → Diphosphate, Pyrophosphate + trans,trans,cis-Geranylgeranyl diphosphate in the chloroplast. farnesyl diphosphate:isopentenyl diphosphate farnesyl cistransferase, encoded by ATws_4_3G23630. Imported from aragem model, gpr from Uniprot
- 3 H+, proton + [PR0101] Isopentenyl_diphosphate + [PR010301] trans_trans-Farnesyl_diphosphate → Diphosphate, Pyrophosphate + trans,trans,cis-Geranylgeranyl diphosphate in the chloroplast. farnesyl diphosphate:isopentenyl diphosphate farnesyl cistransferase, encoded by ATws_4_3G23650. Imported from aragem model, gpr from Uniprot
- 3 H+, proton + [PR0101] Isopentenyl_diphosphate + [PR010301] trans_trans-Farnesyl_diphosphate → Diphosphate, Pyrophosphate + trans,trans,cis-Geranylgeranyl diphosphate in the chloroplast. farnesyl diphosphate:isopentenyl diphosphate farnesyl cistransferase, encoded by ATws_4_3G38060. Imported from aragem model, gpr from Uniprot
- 3 H+, proton + [PR0101] Isopentenyl_diphosphate + [PR010301] trans_trans-Farnesyl_diphosphate → Diphosphate, Pyrophosphate + trans,trans,cis-Geranylgeranyl diphosphate in the chloroplast. farnesyl diphosphate:isopentenyl diphosphate farnesyl cistransferase, encoded by ATws_4_3G38820. Imported from aragem model, gpr from Uniprot
- 3 H+, proton + [PR0101] Isopentenyl_diphosphate + [PR010301] trans_trans-Farnesyl_diphosphate → Diphosphate, Pyrophosphate + trans,trans,cis-Geranylgeranyl diphosphate in the chloroplast. farnesyl diphosphate:isopentenyl diphosphate farnesyl cistransferase, encoded by ATws_4_4G44030. Imported from aragem model, gpr from Uniprot

Subsystem: MetaCyc:rubber biosynthesis